bin2_SPAdes_re-assembly_contigs.fa_assembly.RAST.mdl (vicru93/Community-scale-metabolic-modelling-in-AD): Pantothenate and CoA biosynthesis
Organism: an organism or community that the file does not name
5 reactions and 7 genes.
The model file names no subsystems; reactions are grouped by the subsystem or pathway that their identifiers have in BiGG, VMH, KEGG or MetaCyc, so a group may be only a fragment of its pathway.

reaction | equation | compartment | EC | gene rule | PMID
ATP:pantetheine-4'-phosphate adenylyltransferase | ATP + Phosphopantetheine => PPi + Dephospho-CoA | cytosol | 2.7.7.3 | bin2_SPAdes_re-assembly_contigs.fa_assembly.RAST.CDS.874_mRNA and bin2_SPAdes_re-assembly_contigs.fa_assembly.RAST.CDS.874 | -
ATP:dephospho-CoA 3'-phosphotransferase | ATP + Dephospho-CoA => ADP + CoA + H+ | cytosol | 2.7.1.24 | bin2_SPAdes_re-assembly_contigs.fa_assembly.RAST.CDS.1908 and bin2_SPAdes_re-assembly_contigs.fa_assembly.RAST.CDS.1908_mRNA | -
2,3-Dihydroxy-3-methylbutanoate:NADP+ oxidoreductase (isomerizing) | NADPH + H+ + ALCTT <=> NADP + 2,3-Dihydroxy-isovalerate | cytosol | 1.1.1.86 | bin2_SPAdes_re-assembly_contigs.fa_assembly.RAST.CDS.816 | -
2,3-Dihydroxy-3-methylbutanoate hydro-lyase | 2,3-Dihydroxy-isovalerate => H2O + 3-Methyl-2-oxobutanoate | cytosol | 4.2.1.9 | bin2_SPAdes_re-assembly_contigs.fa_assembly.RAST.CDS.818_mRNA and bin2_SPAdes_re-assembly_contigs.fa_assembly.RAST.CDS.818 | -
CoA:apo-[acyl-carrier-protein] pantetheinephosphotransferase | CoA + apo-ACP => Adenosine 3-5-bisphosphate + ACP | cytosol | 2.7.8.7, 2.7.8.- | - | -

Genes: bin2_SPAdes_re-assembly_contigs.fa_assembly.RAST.CDS.818_mRNA, bin2_SPAdes_re-assembly_contigs.fa_assembly.RAST.CDS.818, bin2_SPAdes_re-assembly_contigs.fa_assembly.RAST.CDS.1908, bin2_SPAdes_re-assembly_contigs.fa_assembly.RAST.CDS.1908_mRNA, bin2_SPAdes_re-assembly_contigs.fa_assembly.RAST.CDS.874_mRNA, bin2_SPAdes_re-assembly_contigs.fa_assembly.RAST.CDS.874, bin2_SPAdes_re-assembly_contigs.fa_assembly.RAST.CDS.816